KBase model GCF_000023205.1: Ubiquinone and other terpenoid-quinone biosynthesis
Organism: Micrococcus luteus NCTC 2665
14 reactions and 10 genes.
The model file names no subsystems; reactions are grouped by the subsystem or pathway that their identifiers have in BiGG, VMH, KEGG or MetaCyc, so a group may be only a fragment of its pathway.

- 2-Oxoglutarate + L-Tyrosine ⇌ L-Glutamate + p-hydroxyphenylpyruvate in the cytosol. L-Tyrosine:2-oxoglutarate aminotransferase (EC 2.6.1.1, 2.6.1.5, 2.6.1.57), encoded by (MLUT_RS19675 and MLUT_RS20155 and MLUT_RS15945) or (MLUT_RS15220 and MLUT_RS21500).
- Chorismate ⇌ Isochorismate in the cytosol. Chorismate hydroxymutase (EC 5.4.4.2, 5.4.99.6), encoded by MLUT_RS22120.
- 2-Oxoglutarate + H+ + Isochorismate → CO2 + 2-Succinyl-5-enolpyruvyl-6-hydroxy-3-cyclohexene-1-carboxylate in the cytosol. 2-succinyl-5-enolpyruvyl-6-hydroxy-3-cyclohexene-1-carboxylate synthase (EC 2.2.1.9), encoded by MLUT_RS20355.
- 2-Succinyl-5-enolpyruvyl-6-hydroxy-3-cyclohexene-1-carboxylate → Pyruvate + SHCHC in the cytosol. 2-succinyl-6-hydroxy-2,4-cyclohexadiene-1-carboxylate synthase (EC 4.2.99.20), no gene assigned.
- SHCHC → H2O + Succinylbenzoate in the cytosol. (1R,6R)-6-hydroxy-2-succinylcyclohexa-2,4-diene-1-carboxylate hydrolyase (2-succinylbenzoate-forming) (EC 4.2.1.113), encoded by MLUT_RS20365.
- ATP + CoA + Succinylbenzoate → PPi + AMP + H+ + Succinylbenzoyl-CoA in the cytosol. O-Succinylbenzoate:CoA ligase (AMP-forming) (EC 6.2.1.26), encoded by MLUT_RS20435.
- Succinylbenzoyl-CoA → CoA + 1-4-Dihydroxy-2-naphthoate in the cytosol. O-Succinylbenzoyl-CoA 1,4-dihydroxy-2-naphthoate-lyase (EC 4.1.3.36), encoded by MLUT_RS20425.
- H+ + Succinylbenzoyl-CoA → H2O + 1,4-Dihydroxy-2-naphthoyl-CoA in the cytosol. 4-(2-carboxyphenyl)-4-oxobutanoyl-CoA dehydratase (cyclizing) (EC 4.1.3.36), encoded by MLUT_RS20425.
- 4-Hydroxybenzoate + Farnesylfarnesylgeraniol → PPi + H+ + 3-Octaprenyl-4-hydroxybenzoate in the cytosol. all-trans-octaprenyl-diphosphate:4-hydroxybenzoate 3-octaprenyltransferase (EC 2.5.1.-, 2.5.1.39), no gene assigned.
- H+ + 3-Octaprenyl-4-hydroxybenzoate → CO2 + 2-Octaprenylphenol in the cytosol. 3-octaprenyl-4-hydroxybenzoate carboxy-lyase (EC 4.1.1.-), no gene assigned.
- S-Adenosyl-L-methionine + 2-Octaprenyl-6-methoxy-1,4-benzoquinone → S-Adenosyl-homocysteine + H+ + 2-Octaprenyl-3-methyl-6-methoxy-1,4-benzoquinone in the cytosol. rxn03397_c0 (EC 2.1.1.201), no gene assigned.
- NADPH + O2 + H+ + 2-Octaprenyl-3-methyl-6-methoxy-1,4-benzoquinone → H2O + NADP + 2-Octaprenyl-3-methyl-5-hydroxy-6-methoxy-1,4-benzoquinone in the cytosol. 2-Octaprenyl-3-methyl-6-methoxy-1,4-benzoquinone ,NADPH2:oxygen oxidoreductase (EC 1.14.13.-), no gene assigned.
- S-Adenosyl-L-methionine + 2-Octaprenyl-3-methyl-5-hydroxy-6-methoxy-1,4-benzoquinone → S-Adenosyl-homocysteine + H+ + Ubiquinone-8 in the cytosol. 3-demethylubiquinone-9 3-o-methyltransferase (EC 2.1.1.64), no gene assigned.
- S-Adenosyl-L-methionine + 2-Octaprenyl-6-hydroxyphenol → S-Adenosyl-homocysteine + H+ + 2-Octaprenyl-6-methoxyphenol in the cytosol. S-adenosyl-L-methionine:3-(all-trans-octaprenyl)benzene-1,2-diol 2-O-methyltransferase (EC 2.1.1.222), no gene assigned.

Genes: MLUT_RS20425, MLUT_RS19675, MLUT_RS20155, MLUT_RS15945, MLUT_RS15220, MLUT_RS21500, MLUT_RS20355, MLUT_RS20435, MLUT_RS22120, MLUT_RS20365